Quorum sensing - Aeromonas sp. CA23
KEGG pathway aero02024
Organism: Aeromonas sp. CA23 (Prokaryotes > Bacteria > other Gammaproteobacteria > Aeromonas)
The steps and any description are KEGG's general ones. This genome's genes are matched to them by orthology.
Only part of this genome's gene assignments is listed here.
Class: Cellular Processes > Cellular community - prokaryotes

Genes
  ribA (CK910_18820): GTP cyclohydrolase II [K01497; EC 3.5.4.25]
  CK910_12080: 3-deoxy-7-phosphoheptulonate synthase [K01626; EC 2.5.1.54]
  CK910_18075: 3-deoxy-7-phosphoheptulonate synthase [K01626; EC 2.5.1.54]
  CK910_12420: anthranilate synthase component I [K01657; EC 4.1.3.27]
  livG (CK910_05080): branched-chain amino acid transport system ATP-binding protein [K01995]
  livF (CK910_05075): branched-chain amino acid transport system ATP-binding protein [K01996]
  CK910_05095: leucine ABC transporter subunit substrate-binding protein LivK [K01999]
  CK910_07680: spermidine/putrescine ABC transporter permease [K02053]
  CK910_06635: ABC transporter substrate-binding protein [K02055]
  CK910_04715: membrane protein insertase YidC [K03217]
  ribD (CK910_10390): diaminohydroxyphosphoribosylaminopyrimidine deaminase / 5-amino-6-(5-phosphoribosylamino)uracil reductase [K11752; EC 3.5.4.26, 1.1.1.193]
  CK910_12540: glycosyl transferase 2 family protein [K12990; EC 2.4.1.-]
  oppD (CK910_14670): oligopeptide transport system ATP-binding protein [K15583]
